Model Exported from COBRA Toolbox (emilpaulitz/PCM): Salicylic acid biosynthesis
Organism: an organism or community that the file does not name
5 reactions and 2 genes.

- 2 H+, proton + Chorismate + 2.85024 prot_Q9M9V6 => Isochorismate in the chloroplast. chorismate hydroxymutase (EC 5.4.4.2), encoded by At1g18870. Rhea 18985, 18986; KEGG R01717; MetaNetX MNXR100784.
- Isochorismate + 9.62747 prot_Q9M9V6 => 2 H+, proton + Chorismate in the chloroplast. chorismate hydroxymutase (reversible) (EC 5.4.4.2), encoded by At1g18870. Rhea 18985, 18986; KEGG R01717; MetaNetX MNXR100784.
- 2 H+, proton + Chorismate + 2.85887 prot_Q9S7H8 => Isochorismate in the chloroplast. chorismate hydroxymutase (EC 5.4.4.2), encoded by At1g74710. Rhea 18985, 18986; KEGG R01717; MetaNetX MNXR100784.
- Isochorismate + 9.65664 prot_Q9S7H8 => 2 H+, proton + Chorismate in the chloroplast. chorismate hydroxymutase (reversible) (EC 5.4.4.2), encoded by At1g74710. Rhea 18985, 18986; KEGG R01717; MetaNetX MNXR100784.
- Isochorismate [chloroplast] => Isochorismate [cytosol]. Isochorismate transporter, precursor for SA production, no gene assigned.